317018.4 (emmamglass/ProbioticsAndWomensHealth): Nitrogen metabolism
Organism: Nesterenkonia sandarakina
5 reactions and 15 genes.
The model file names no subsystems; reactions are grouped by the subsystem or pathway that their identifiers have in BiGG, VMH, KEGG or MetaCyc, so a group may be only a fragment of its pathway.
The model names genes by KEGG entries, such as geo:Geob_2455. These are probably homologs, not this organism's own genes.

- N2 + 16 H2O + 16 ATP + 8 Reducedferredoxin <=> 16 ADP + 16 Phosphate + 2 NH3 + 6 H+ + 8 Oxidizedferredoxin + H2 in the cytosol. reduced ferredoxin:dinitrogen oxidoreductase (ATP-hydrolysing) (EC 1.18.6.1), encoded by geo:Geob_2455 or slt:Slit_0881 or csep:CP523_11315 or fpla:A4U99_06700.
- Cyanate + H+ + H2CO3 <=> CO2 + Carbamate in the cytosol. Cyanate Lyase (EC 4.2.1.104), encoded by mcht:MCHIJ_24640.
- Carbamate + ATP <=> ADP + Carbamoylphosphate in the cytosol. ATP:carbamate phosphotransferase (EC 2.7.2.2), encoded by acry:AC20117_19110 or fsy:FsymDg_3316 or haxi:HAALTHF_04080n or cig:E7741_06800 or bpu:BPUM_1047.
- Ethylnitronate + O2 + H+ + FMNH2 <=> H2O + FMN + Acetaldehyde + Nitrite in the cytosol. ethylnitronate:oxygen 2-oxidoreductase (nitrite-forming) (EC 1.13.12.16), encoded by cdb:CDBH8_1365 or spav:Spa2297_33475 or abut:Ami103574_14870.
- Nitrite + 3 NADH + 4 H+ => NH4OH + H2O + 3 NAD in the cytosol. ammonium-hydroxide:NADP+ oxidoreductase (EC 1.7.1.4), encoded by cig:E7741_03735 or cig:E7741_03740.